Lysine biosynthesis in Loigolactobacillus coryniformis subsp. torquens DSM 20004 = KCTC 3535
Subsystem of Lactobacillus coryniformis subsp. torquens DSM 20004 = KCTC 3535 (Tjmoutinho/Lactobacillus), a genome-scale metabolic model of Loigolactobacillus coryniformis subsp. torquens DSM 20004 = KCTC 3535. It holds 7 reactions and 4 genes.
The model file names no subsystems; reactions are grouped by the subsystem or pathway that their identifiers have in BiGG, VMH, KEGG or MetaCyc, so a group may be only a fragment of its pathway.

reaction | equation | compartment | EC | gene rule | PMID
N6-Acetyl-LL-2,6-diaminoheptanedioate amidohydrolase | H2O + N-acetyl-LL-2,6-diaminopimelate <-> Acetate + LL-2,6-Diaminopimelate | cytosol | 3.5.1.47 | 1423822_._7_._peg_._2146 | -
LL-2,6-Diaminoheptanedioate 2-epimerase | LL-2,6-Diaminopimelate <-> meso-2,6-Diaminopimelate | cytosol | 5.1.1.7 | 1423822_._7_._peg_._2212 | -
meso-2,6-diaminoheptanedioate carboxy-lyase (L-lysine-forming) | H+ + meso-2,6-Diaminopimelate <-> CO2 + L-Lysine | cytosol | 4.1.1.20 | 1423822_._7_._peg_._2208 | -
UDP-N-acetylmuramoyl-L-alanyl-D-glutamate:(L)-meso-2,6-diaminoheptanedioate gamma-ligase (ADP-forming) | ATP + meso-2,6-Diaminopimelate + UDP-N-acetylmuramoyl-L-alanyl-D-glutamate -> ADP + Phosphate + H+ + UDP-N-acetylmuramoyl-L-alanyl-D-gamma-glutamyl-meso-2-6-diaminopimelate | cytosol | 6.3.2.13 | - | -
UDP-N-acetylmuramoyl-L-alanyl-D-glutamyl-meso-2,6-diaminoheptanedioate:D-alanyl-D-alanine ligase(ADP-forming) | ATP + Ala-Ala + UDP-N-acetylmuramoyl-L-alanyl-D-gamma-glutamyl-meso-2-6-diaminopimelate -> ADP + Phosphate + H+ + UDP-N-acetylmuramoyl-L-alanyl-D-glutamyl-6-carboxy-L-lysyl-D-alanyl- D-alanine | cytosol | 6.3.2.10, 6.3.2.15 | - | -
rxn03012 | L-2-Amino-6-oxopimelate -> H2O + H+ + tetrahydrodipicolinate | cytosol | 3.5.99.- | - | -
Acetyl-CoA:L-2,3,4,5-tetrahydrodipicolinate N2-acetyltransferase | H2O + Acetyl-CoA + tetrahydrodipicolinate <-> CoA + L-2-Acetamido-6-oxopimelate | cytosol | 2.3.1.89 | 1423822_._7_._peg_._2145 | -

Genes: 1423822_._7_._peg_._2145, 1423822_._7_._peg_._2212, 1423822_._7_._peg_._2146, 1423822_._7_._peg_._2208